Pathway: Folate transport and metabolism - Dehalococcoides mccartyi CG4
KEGG pathway dmy04981
Organism: Dehalococcoides mccartyi CG4 (Prokaryotes > Bacteria > Chloroflexota > Dehalococcoides)
Genes are placed on KEGG's reference pathway by orthology. The organism may not use every step.
Class: Organismal Systems > Digestive system

Genes:
- glyA (X793_01860): serine hydroxymethyltransferase [K00600; EC 2.1.2.1]
- X793_03975: thymidylate synthase [K00560; EC 2.1.1.45]
